One subsystem of blankName (saracardoso/Metabolic_Models), a genome-scale metabolic model of Homo sapiens: 11 reactions and 8 genes.

reaction | equation | compartment | EC | gene rule | PMID
MAR01979 | NAD+ + pregnenolone -> H+ + NADH + pregn-5-ene-3,20-dione | cytosol | 1.1.1.145 | HSD3B1 or HSD3B2 | 2243100, 2770297, 1944309, 12832414 Closed in the default model.
MAR01980 | pregn-5-ene-3,20-dione -> progesterone | cytosol | 5.3.3.1 | HSD3B1 or HSD3B2 | 2243100, 2770297, 1944309, 12832414 Closed in the default model.
MAR01981 | H+ + NADPH + O2 + progesterone -> 17alpha-hydroxyprogesterone + H2O + NADP+ | cytosol | 1.14.99.9 | CYP17A1 | 10406467
MAR01985 | 17alpha-hydroxyprogesterone + NADPH + O2 -> 4-androstene-3,17-dione + acetate + H2O + NADP+ | cytosol | 1.14.99.- | CYP17A1 or BCO2 | 7578007, 10049998, 10049998, 7578007
MAR01988 | 17alpha-hydroxyprogesterone + H+ + NADPH + O2 -> 11-deoxycortisol + H2O + NADP+ | cytosol | 1.14.99.10 | CYP21A2 | 3487786, 3038528 Closed in the default model.
MAR01987 | 17alpha-hydroxyprogesterone + NADPH + O2 <-> 4-androstene-3,17-dione + acetate + H2O + NADP+ | endoplasmic reticulum | 1.14.99.- | CYP17A1 or BCO2 | 7578007, 10049998, 10049998, 7578007
MAR01995 | 11-deoxycortisol + H+ + NADPH + O2 -> cortisol + H2O + NADP+ | mitochondria | 1.14.15.4 | CYP11B1 or CYP11B2 | 2592361, 1741400, 9536209 Closed in the default model.
MAR02000 | cortisol + H+ + 2 NADPH + O2 -> 11beta-hydroxyandrost-4-ene-3,17-dione + acetate + 2 H2O + 2 NADP+ | mitochondria | 1.14.15.4, 1.14.99.- | CYP17A1 or CYP11B1 or CYP11B2 or BCO2 | 10049998
MAR01996 | cortisol + NADP+ -> cortisone + H+ + NADPH | cytosol | 1.1.1.146 | HSD11B1 | 1885595
MAR01999 | cortisol + H+ + 2 NADPH + O2 -> 11beta-hydroxyandrost-4-ene-3,17-dione + acetate + 2 H2O + 2 NADP+ | cytosol | 1.14.15.4, 1.14.99.9 | CYP17A1 or CYP11B1 or CYP11B2 or BCO2 | 10049998
MAR02001 | cortisol + H+ + 2 NADPH + O2 -> 11beta-hydroxyandrost-4-ene-3,17-dione + acetate + 2 H2O + 2 NADP+ | endoplasmic reticulum | 1.14.15.4, 1.14.99.- | CYP17A1 or CYP11B1 or CYP11B2 or BCO2 | 10049998 Closed in the default model.

Genes: HSD3B1, HSD3B2, CYP17A1, BCO2, CYP21A2, CYP11B1, CYP11B2, HSD11B1

Subsystem: Glucocorticoid biosynthesis